Efferocytosis - Klebsiella pneumoniae subsp. rhinoscleromatis SB3432
KEGG pathway kpr04148
Organism: Klebsiella pneumoniae subsp. rhinoscleromatis SB3432 (Prokaryotes > Bacteria > Enterobacteria > Klebsiella)
Projected from a reference pathway through KEGG orthologs, so not all of it need apply to this organism.
Class: Cellular Processes > Transport and catabolism

Genes
* unnamed protein product (KPR_2099): highly similar to arginase-agmatinase-formiminoglutamase from Zymomonas mobilis (tr|Q5NQE9) [K01476; EC 3.5.3.1]
* speC (KPR_4669): highly similar to ornithine decarboxylase isozyme from Escherichia coli O157:H7 (tr|Q8XCS3) [K01581; EC 4.1.1.17]
